AGORA2 Campylobacter coli 90 3: Others
Organism: Campylobacter coli 90 3
3 reactions and 4 genes.

- NADP+ + Protein dithiol <-> H+ + NADPH + Protein disulfide in the cytosol. NADPH protein-disulfide oxidoreductase, encoded by CCO10_RS02900.
- ATP + Dephospho-CoA + H+ <-> Adenine + 2-(5-triphosphoribosyl)-3-dephospho-CoA in the cytosol. triphosphoribosyl-dephospho-CoA synthase, encoded by upp [WP_002788402.1] or CCO10_RS05315.
- H2O + Peptide-L-methionine + Oxidized thioredoxin <-> Peptide-L-methionine (R)-S-oxide + Reduced thioredoxin in the cytosol. Peptide-methionine thioredoxin-disulfide S-oxidoreductase, encoded by CCO10_RS05100.